TRANSPORT, EXTRACELLULAR in an organism or community that the file does not name (part 2 of 5)
Subsystem of reduced_model_S11 (LewisLabUCSD/iCHO3K), a genome-scale metabolic model of an organism or community that the file does not name. It holds 806 reactions and 166 genes.

161. Y+LAT2 Utilized transport
   l-proline [cytosol] + sodium [extracellular space] + l-asparagine [extracellular space] → l-asparagine [cytosol] + sodium [cytosol] + l-proline [extracellular space]
   Genes: Slc7a6 and Slc3a2

162. Y+LAT2 Utilized transport
   l-asparagine [cytosol] + sodium [extracellular space] + l-valine [extracellular space] → l-valine [cytosol] + sodium [cytosol] + l-asparagine [extracellular space]
   Genes: Slc7a6 and Slc3a2

163. Y+LAT2 Utilized transport
   l-valine [cytosol] + sodium [extracellular space] + l-asparagine [extracellular space] → l-asparagine [cytosol] + sodium [cytosol] + l-valine [extracellular space]
   Genes: Slc7a6 and Slc3a2

164. Y+LAT2 Utilized transport
   l-asparagine [cytosol] + sodium [extracellular space] + l-homoserine [extracellular space] → l-homoserine [cytosol] + sodium [cytosol] + l-asparagine [extracellular space]
   Genes: Slc7a6 and Slc3a2

165. Y+LAT2 Utilized transport
   l-homoserine [cytosol] + sodium [extracellular space] + l-asparagine [extracellular space] → l-asparagine [cytosol] + sodium [cytosol] + l-homoserine [extracellular space]
   Genes: Slc7a6 and Slc3a2

166. Y+LAT2 Utilized transport
   l-asparagine [cytosol] + sodium [extracellular space] + l-isoleucine [extracellular space] → l-isoleucine [cytosol] + sodium [cytosol] + l-asparagine [extracellular space]
   Genes: Slc7a6 and Slc3a2

167. Y+LAT2 Utilized transport
   l-isoleucine [cytosol] + sodium [extracellular space] + l-asparagine [extracellular space] → l-asparagine [cytosol] + sodium [cytosol] + l-isoleucine [extracellular space]
   Genes: Slc7a6 and Slc3a2

168. Amino Acid-Polyamine-Organocation (APC) TCDB:2.A.3.8.15
   l-asparagine [cytosol] + l-lysinium(1+) [extracellular space] → l-lysinium(1+) [cytosol] + l-asparagine [extracellular space]
   Genes: (Slc7a6 or Slc7a9) and Slc3a2

169. Y+LAT2 Utilized transport
   l-lysinium(1+) [cytosol] + sodium [extracellular space] + l-asparagine [extracellular space] → l-asparagine [cytosol] + sodium [cytosol] + l-lysinium(1+) [extracellular space]
   Genes: Slc7a6 and Slc3a2

170. Amino Acid-Polyamine-Organocation (APC) TCDB:2.A.3.8.15
   l-asparagine [cytosol] + ornithine [extracellular space] → ornithine [cytosol] + l-asparagine [extracellular space]
   Genes: (Slc7a6 or Slc7a9) and Slc3a2

171. Y+LAT2 Utilized transport
   ornithine [cytosol] + sodium [extracellular space] + l-asparagine [extracellular space] → l-asparagine [cytosol] + ornithine [extracellular space] + sodium [cytosol]
   Genes: Slc7a6 and Slc3a2

172. Amino Acid-Polyamine-Organocation (APC) TCDB:2.A.3.8.15
   l-asparagine [cytosol] + l-histidine [extracellular space] → l-histidine [cytosol] + l-asparagine [extracellular space]
   Genes: (Slc7a6 or Slc7a9) and Slc3a2

173. Y+LAT2 Utilized transport
   l-histidine [cytosol] + sodium [extracellular space] + l-asparagine [extracellular space] → l-asparagine [cytosol] + sodium [cytosol] + l-histidine [extracellular space]
   Genes: Slc7a6 and Slc3a2

174. Amino Acid-Polyamine-Organocation (APC) TCDB:2.A.3.8.15
   l-asparagine [cytosol] + l-citrulline [extracellular space] → l-citrulline [cytosol] + l-asparagine [extracellular space]
   Genes: (Slc7a6 or Slc7a9) and Slc3a2

175. Y+LAT2 Utilized transport
   l-citrulline [cytosol] + sodium [extracellular space] + l-asparagine [extracellular space] → l-asparagine [cytosol] + sodium [cytosol] + l-citrulline [extracellular space]
   Genes: Slc7a6 and Slc3a2

176. Y+LAT2 Utilized transport
   l-citrulline [cytosol] + l-lysinium(1+) [extracellular space] ⇌ l-lysinium(1+) [cytosol] + l-citrulline [extracellular space]
   Genes: Slc7a6 and Slc3a2

177. Y+LAT2 Utilized transport
   l-citrulline [cytosol] + l-histidine [extracellular space] ⇌ l-histidine [cytosol] + l-citrulline [extracellular space]
   Genes: Slc7a6 and Slc3a2

178. Amino Acid-Polyamine-Organocation (APC) TCDB:2.A.3.8.15
   glycine [cytosol] + l-citrulline [extracellular space] → l-citrulline [cytosol] + glycine [extracellular space]
   Genes: (Slc7a6 or Slc7a9) and Slc3a2

179. Y+LAT2 Utilized transport
   l-citrulline [cytosol] + glycine [extracellular space] + sodium [extracellular space] → glycine [cytosol] + sodium [cytosol] + l-citrulline [extracellular space]
   Genes: Slc7a6 and Slc3a2

180. Amino Acid-Polyamine-Organocation (APC) TCDB:2.A.3.8.15
   l-glutamine [cytosol] + l-citrulline [extracellular space] → l-citrulline [cytosol] + l-glutamine [extracellular space]
   Genes: (Slc7a6 or Slc7a9) and Slc3a2

181. Y+LAT2 Utilized transport
   l-citrulline [cytosol] + sodium [extracellular space] + l-alanine [extracellular space] → l-alanine [cytosol] + sodium [cytosol] + l-citrulline [extracellular space]
   Genes: Slc7a6 and Slc3a2

182. Amino Acid-Polyamine-Organocation (APC) TCDB:2.A.3.8.15
   l-serine [cytosol] + l-citrulline [extracellular space] → l-citrulline [cytosol] + l-serine [extracellular space]
   Genes: (Slc7a6 or Slc7a9) and Slc3a2

183. Y+LAT2 Utilized transport
   l-citrulline [cytosol] + sodium [extracellular space] + l-glutamine [extracellular space] → l-glutamine [cytosol] + sodium [cytosol] + l-citrulline [extracellular space]
   Genes: Slc7a6 and Slc3a2

184. Amino Acid-Polyamine-Organocation (APC) TCDB:2.A.3.8.15
   l-methionine [cytosol] + l-citrulline [extracellular space] → l-citrulline [cytosol] + l-methionine [extracellular space]
   Genes: (Slc7a6 or Slc7a9) and Slc3a2

185. Y+LAT2 Utilized transport
   l-citrulline [cytosol] + sodium [extracellular space] + l-serine [extracellular space] → l-serine [cytosol] + sodium [cytosol] + l-citrulline [extracellular space]
   Genes: Slc7a6 and Slc3a2

186. Amino Acid-Polyamine-Organocation (APC) TCDB:2.A.3.8.15
   l-tryptophan [cytosol] + l-citrulline [extracellular space] → l-citrulline [cytosol] + l-tryptophan [extracellular space]
   Genes: (Slc7a6 or Slc7a9) and Slc3a2

187. Y+LAT2 Utilized transport
   l-citrulline [cytosol] + sodium [extracellular space] + l-methionine [extracellular space] → l-methionine [cytosol] + sodium [cytosol] + l-citrulline [extracellular space]
   Genes: Slc7a6 and Slc3a2

188. Amino Acid-Polyamine-Organocation (APC) TCDB:2.A.3.8.15
   l-phenylalanine [cytosol] + l-citrulline [extracellular space] → l-citrulline [cytosol] + l-phenylalanine [extracellular space]
   Genes: (Slc7a6 or Slc7a9) and Slc3a2

189. Y+LAT2 Utilized transport
   l-citrulline [cytosol] + sodium [extracellular space] + l-tryptophan [extracellular space] → l-tryptophan [cytosol] + sodium [cytosol] + l-citrulline [extracellular space]
   Genes: Slc7a6 and Slc3a2

190. Amino Acid-Polyamine-Organocation (APC) TCDB:2.A.3.8.15
   l-tyrosine [cytosol] + l-citrulline [extracellular space] → l-citrulline [cytosol] + l-tyrosine [extracellular space]
   Genes: (Slc7a6 or Slc7a9) and Slc3a2

191. Y+LAT2 Utilized transport
   l-citrulline [cytosol] + sodium [extracellular space] + l-phenylalanine [extracellular space] → l-phenylalanine [cytosol] + sodium [cytosol] + l-citrulline [extracellular space]
   Genes: Slc7a6 and Slc3a2

192. Amino Acid-Polyamine-Organocation (APC) TCDB:2.A.3.8.15
   l-cysteine [cytosol] + l-citrulline [extracellular space] → l-citrulline [cytosol] + l-cysteine [extracellular space]
   Genes: (Slc7a6 or Slc7a9) and Slc3a2

193. Y+LAT2 Utilized transport
   l-citrulline [cytosol] + sodium [extracellular space] + l-tyrosine [extracellular space] → l-tyrosine [cytosol] + sodium [cytosol] + l-citrulline [extracellular space]
   Genes: Slc7a6 and Slc3a2

194. Amino Acid-Polyamine-Organocation (APC) TCDB:2.A.3.8.15
   l-leucine [cytosol] + l-citrulline [extracellular space] → l-citrulline [cytosol] + l-leucine [extracellular space]
   Genes: (Slc7a6 or Slc7a9) and Slc3a2

195. Y+LAT2 Utilized transport
   l-citrulline [cytosol] + l-cysteine [extracellular space] + sodium [extracellular space] → l-cysteine [cytosol] + sodium [cytosol] + l-citrulline [extracellular space]
   Genes: Slc7a6 and Slc3a2

196. Amino Acid-Polyamine-Organocation (APC) TCDB:2.A.3.8.15
   l-proline [cytosol] + l-citrulline [extracellular space] → l-citrulline [cytosol] + l-proline [extracellular space]
   Genes: (Slc7a6 or Slc7a9) and Slc3a2

197. Y+LAT2 Utilized transport
   l-citrulline [cytosol] + l-leucine [extracellular space] + sodium [extracellular space] → l-leucine [cytosol] + sodium [cytosol] + l-citrulline [extracellular space]
   Genes: Slc7a6 and Slc3a2

198. Amino Acid-Polyamine-Organocation (APC) TCDB:2.A.3.8.15
   l-valine [cytosol] + l-citrulline [extracellular space] → l-citrulline [cytosol] + l-valine [extracellular space]
   Genes: (Slc7a6 or Slc7a9) and Slc3a2

199. Y+LAT2 Utilized transport
   l-citrulline [cytosol] + sodium [extracellular space] + l-proline [extracellular space] → l-proline [cytosol] + sodium [cytosol] + l-citrulline [extracellular space]
   Genes: Slc7a6 and Slc3a2

200. Amino Acid-Polyamine-Organocation (APC) TCDB:2.A.3.8.15
   l-threonine [cytosol] + l-citrulline [extracellular space] → l-citrulline [cytosol] + l-threonine [extracellular space]
   Genes: (Slc7a6 or Slc7a9) and Slc3a2

201. Y+LAT2 Utilized transport
   l-citrulline [cytosol] + sodium [extracellular space] + l-valine [extracellular space] → l-valine [cytosol] + sodium [cytosol] + l-citrulline [extracellular space]
   Genes: Slc7a6 and Slc3a2

202. Amino Acid-Polyamine-Organocation (APC) TCDB:2.A.3.8.15
   l-homoserine [cytosol] + l-citrulline [extracellular space] → l-citrulline [cytosol] + l-homoserine [extracellular space]
   Genes: (Slc7a6 or Slc7a9) and Slc3a2

203. Y+LAT2 Utilized transport
   l-citrulline [cytosol] + sodium [extracellular space] + l-threonine [extracellular space] → l-threonine [cytosol] + sodium [cytosol] + l-citrulline [extracellular space]
   Genes: Slc7a6 and Slc3a2

204. Amino Acid-Polyamine-Organocation (APC) TCDB:2.A.3.8.15
   l-isoleucine [cytosol] + l-citrulline [extracellular space] → l-citrulline [cytosol] + l-isoleucine [extracellular space]
   Genes: (Slc7a6 or Slc7a9) and Slc3a2

205. Y+LAT2 Utilized transport
   l-citrulline [cytosol] + sodium [extracellular space] + l-homoserine [extracellular space] → l-homoserine [cytosol] + sodium [cytosol] + l-citrulline [extracellular space]
   Genes: Slc7a6 and Slc3a2

206. Amino Acid-Polyamine-Organocation (APC) TCDB:2.A.3.8.1
   l-homoserine [cytosol] + glycine [extracellular space] ⇌ glycine [cytosol] + l-homoserine [extracellular space]
   Genes: Slc7a5

207. Amino Acid-Polyamine-Organocation (APC) TCDB:2.A.3.8.1
   l-methionine [cytosol] + glycine [extracellular space] ⇌ glycine [cytosol] + l-methionine [extracellular space]
   Genes: Slc7a5

208. Amino Acid-Polyamine-Organocation (APC) TCDB:2.A.3.8.1
   l-tryptophan [cytosol] + glycine [extracellular space] ⇌ glycine [cytosol] + l-tryptophan [extracellular space]
   Genes: Slc7a5

209. Amino Acid-Polyamine-Organocation (APC) TCDB:2.A.3.8.1
   l-tyrosine [cytosol] + glycine [extracellular space] ⇌ glycine [cytosol] + l-tyrosine [extracellular space]
   Genes: Slc7a5

210. Amino Acid-Polyamine-Organocation (APC) TCDB:2.A.3.8.1
   l-leucine [cytosol] + glycine [extracellular space] ⇌ glycine [cytosol] + l-leucine [extracellular space]
   Genes: Slc7a5

211. Amino Acid-Polyamine-Organocation (APC) TCDB:2.A.3.8.1
   l-proline [cytosol] + glycine [extracellular space] ⇌ glycine [cytosol] + l-proline [extracellular space]
   Genes: Slc7a5

212. Amino Acid-Polyamine-Organocation (APC) TCDB:2.A.3.8.1
   l-valine [cytosol] + glycine [extracellular space] ⇌ glycine [cytosol] + l-valine [extracellular space]
   Genes: Slc7a5

213. Amino Acid-Polyamine-Organocation (APC) TCDB:2.A.3.8.1
   l-isoleucine [cytosol] + glycine [extracellular space] ⇌ glycine [cytosol] + l-isoleucine [extracellular space]
   Genes: Slc7a5

214. Y+LAT2 Utilized transport
   glycine [cytosol] + sodium [extracellular space] + l-glutamine [extracellular space] → l-glutamine [cytosol] + glycine [extracellular space] + sodium [cytosol]
   Genes: Slc7a6 and Slc3a2

215. L-cysteine/L-glutamine Na-dependent exchange (Cys-L in)
   l-glutamine [cytosol] + l-cysteine [extracellular space] + sodium [extracellular space] → l-cysteine [cytosol] + sodium [cytosol] + l-glutamine [extracellular space]
   Genes: Slc1a5

216. L-cysteine/L-glutamine Na-dependent exchange (Gln-L in)
   l-cysteine [cytosol] + sodium [extracellular space] + l-glutamine [extracellular space] → l-glutamine [cytosol] + l-cysteine [extracellular space] + sodium [cytosol]
   Genes: Slc1a5

217. L-serine/L-cysteine Na-dependent exchange (Cys-L in)
   l-serine [cytosol] + l-cysteine [extracellular space] + sodium [extracellular space] → l-cysteine [cytosol] + sodium [cytosol] + l-serine [extracellular space]
   Genes: Slc1a5

218. L-serine/L-cysteine Na-dependent exchange (Ser-L in)
   l-cysteine [cytosol] + sodium [extracellular space] + l-serine [extracellular space] → l-serine [cytosol] + l-cysteine [extracellular space] + sodium [cytosol]
   Genes: Slc1a5

219. L-cysteine/L-threonine Na-dependent exchange (Cys-L in)
   l-threonine [cytosol] + l-cysteine [extracellular space] + sodium [extracellular space] → l-cysteine [cytosol] + sodium [cytosol] + l-threonine [extracellular space]
   Genes: Slc1a5

220. L-cysteine/L-threonine Na-dependent exchange (Thr-L in)
   l-cysteine [cytosol] + sodium [extracellular space] + l-threonine [extracellular space] → l-threonine [cytosol] + l-cysteine [extracellular space] + sodium [cytosol]
   Genes: Slc1a5

221. Amino Acid-Polyamine-Organocation (APC) TCDB:2.A.3.8.1
   l-cysteine [cytosol] + l-serine [extracellular space] ⇌ l-serine [cytosol] + l-cysteine [extracellular space]
   Genes: Slc7a5

222. Amino Acid-Polyamine-Organocation (APC) TCDB:2.A.3.8.1
   l-cysteine [cytosol] + l-tryptophan [extracellular space] ⇌ l-tryptophan [cytosol] + l-cysteine [extracellular space]
   Genes: Slc7a5

223. Amino Acid-Polyamine-Organocation (Apc) Tcdb:2.A.3.8.1
   l-cysteine [cytosol] + l-phenylalanine [extracellular space] ⇌ l-phenylalanine [cytosol] + l-cysteine [extracellular space]
   Genes: Slc7a5

224. Amino Acid-Polyamine-Organocation (APC) TCDB:2.A.3.8.1
   l-cysteine [cytosol] + l-tyrosine [extracellular space] ⇌ l-tyrosine [cytosol] + l-cysteine [extracellular space]
   Genes: Slc7a5

225. Amino Acid-Polyamine-Organocation (APC) TCDB:2.A.3.8.1
   l-leucine [cytosol] + l-cysteine [extracellular space] ⇌ l-cysteine [cytosol] + l-leucine [extracellular space]
   Genes: Slc7a5 and Slc3a2

226. Amino Acid-Polyamine-Organocation (APC) TCDB:2.A.3.8.1
   l-proline [cytosol] + l-cysteine [extracellular space] ⇌ l-cysteine [cytosol] + l-proline [extracellular space]
   Genes: Slc7a5 and Slc3a2

227. Amino Acid-Polyamine-Organocation (APC) TCDB:2.A.3.8.1
   l-valine [cytosol] + l-cysteine [extracellular space] ⇌ l-cysteine [cytosol] + l-valine [extracellular space]
   Genes: Slc7a5 and Slc3a2

228. Amino Acid-Polyamine-Organocation (APC) TCDB:2.A.3.8.1
   l-threonine [cytosol] + l-cysteine [extracellular space] ⇌ l-cysteine [cytosol] + l-threonine [extracellular space]
   Genes: Slc7a5 and Slc3a2

229. Amino Acid-Polyamine-Organocation (APC) TCDB:2.A.3.8.1
   l-homoserine [cytosol] + l-cysteine [extracellular space] ⇌ l-cysteine [cytosol] + l-homoserine [extracellular space]
   Genes: Slc7a5 and Slc3a2

230. Amino Acid-Polyamine-Organocation (APC) TCDB:2.A.3.8.1
   l-isoleucine [cytosol] + l-cysteine [extracellular space] ⇌ l-cysteine [cytosol] + l-isoleucine [extracellular space]
   Genes: Slc7a5 and Slc3a2

231. Y+LAT2 Utilized transport
   l-cysteine [cytosol] + glycine [extracellular space] + sodium [extracellular space] → glycine [cytosol] + l-cysteine [extracellular space] + sodium [cytosol]
   Genes: Slc7a6 and Slc3a2

232. Y+LAT2 Utilized transport
   glycine [cytosol] + l-cysteine [extracellular space] + sodium [extracellular space] → l-cysteine [cytosol] + glycine [extracellular space] + sodium [cytosol]
   Genes: Slc7a6 and Slc3a2

233. Y+LAT2 Utilized transport
   l-cysteine [cytosol] + sodium [extracellular space] + l-methionine [extracellular space] → l-methionine [cytosol] + l-cysteine [extracellular space] + sodium [cytosol]
   Genes: Slc7a6 and Slc3a2

234. Y+LAT2 Utilized transport
   l-methionine [cytosol] + l-cysteine [extracellular space] + sodium [extracellular space] → l-cysteine [cytosol] + sodium [cytosol] + l-methionine [extracellular space]
   Genes: Slc7a6 and Slc3a2

235. Y+LAT2 Utilized transport
   l-cysteine [cytosol] + sodium [extracellular space] + l-tryptophan [extracellular space] → l-tryptophan [cytosol] + l-cysteine [extracellular space] + sodium [cytosol]
   Genes: Slc7a6 and Slc3a2

236. Y+LAT2 Utilized transport
   l-tryptophan [cytosol] + l-cysteine [extracellular space] + sodium [extracellular space] → l-cysteine [cytosol] + sodium [cytosol] + l-tryptophan [extracellular space]
   Genes: Slc7a6 and Slc3a2

237. Y+LAT2 Utilized transport
   l-cysteine [cytosol] + sodium [extracellular space] + l-phenylalanine [extracellular space] → l-phenylalanine [cytosol] + l-cysteine [extracellular space] + sodium [cytosol]
   Genes: Slc7a6 and Slc3a2

238. Y+LAT2 Utilized transport
   l-phenylalanine [cytosol] + l-cysteine [extracellular space] + sodium [extracellular space] → l-cysteine [cytosol] + sodium [cytosol] + l-phenylalanine [extracellular space]
   Genes: Slc7a6 and Slc3a2

239. Y+LAT2 Utilized transport
   l-cysteine [cytosol] + sodium [extracellular space] + l-tyrosine [extracellular space] → l-tyrosine [cytosol] + l-cysteine [extracellular space] + sodium [cytosol]
   Genes: Slc7a6 and Slc3a2

240. Y+LAT2 Utilized transport
   l-tyrosine [cytosol] + l-cysteine [extracellular space] + sodium [extracellular space] → l-cysteine [cytosol] + sodium [cytosol] + l-tyrosine [extracellular space]
   Genes: Slc7a6 and Slc3a2

241. Y+LAT2 Utilized transport
   l-cysteine [cytosol] + l-leucine [extracellular space] + sodium [extracellular space] → l-leucine [cytosol] + l-cysteine [extracellular space] + sodium [cytosol]
   Genes: Slc7a6 and Slc3a2

242. Y+LAT2 Utilized transport
   l-leucine [cytosol] + l-cysteine [extracellular space] + sodium [extracellular space] → l-cysteine [cytosol] + l-leucine [extracellular space] + sodium [cytosol]
   Genes: Slc7a6 and Slc3a2

243. Y+LAT2 Utilized transport
   l-cysteine [cytosol] + sodium [extracellular space] + l-proline [extracellular space] → l-proline [cytosol] + l-cysteine [extracellular space] + sodium [cytosol]
   Genes: Slc7a6 and Slc3a2

244. Y+LAT2 Utilized transport
   l-proline [cytosol] + l-cysteine [extracellular space] + sodium [extracellular space] → l-cysteine [cytosol] + sodium [cytosol] + l-proline [extracellular space]
   Genes: Slc7a6 and Slc3a2

245. Y+LAT2 Utilized transport
   l-cysteine [cytosol] + sodium [extracellular space] + l-valine [extracellular space] → l-valine [cytosol] + l-cysteine [extracellular space] + sodium [cytosol]
   Genes: Slc7a6 and Slc3a2

246. Y+LAT2 Utilized transport
   l-valine [cytosol] + l-cysteine [extracellular space] + sodium [extracellular space] → l-cysteine [cytosol] + sodium [cytosol] + l-valine [extracellular space]
   Genes: Slc7a6 and Slc3a2

247. Y+LAT2 Utilized transport
   l-cysteine [cytosol] + sodium [extracellular space] + l-homoserine [extracellular space] → l-homoserine [cytosol] + l-cysteine [extracellular space] + sodium [cytosol]
   Genes: Slc7a6 and Slc3a2

248. Y+LAT2 Utilized transport
   l-homoserine [cytosol] + l-cysteine [extracellular space] + sodium [extracellular space] → l-cysteine [cytosol] + sodium [cytosol] + l-homoserine [extracellular space]
   Genes: Slc7a6 and Slc3a2

249. Y+LAT2 Utilized transport
   l-cysteine [cytosol] + sodium [extracellular space] + l-isoleucine [extracellular space] → l-isoleucine [cytosol] + l-cysteine [extracellular space] + sodium [cytosol]
   Genes: Slc7a6 and Slc3a2

250. Y+LAT2 Utilized transport
   l-isoleucine [cytosol] + l-cysteine [extracellular space] + sodium [extracellular space] → l-cysteine [cytosol] + sodium [cytosol] + l-isoleucine [extracellular space]
   Genes: Slc7a6 and Slc3a2

251. Amino Acid-Polyamine-Organocation (APC) TCDB:2.A.3.8.15
   l-cysteine [cytosol] + l-lysinium(1+) [extracellular space] → l-lysinium(1+) [cytosol] + l-cysteine [extracellular space]
   Genes: (Slc7a6 or Slc7a9) and Slc3a2

252. Y+LAT2 Utilized transport
   l-lysinium(1+) [cytosol] + l-cysteine [extracellular space] + sodium [extracellular space] → l-cysteine [cytosol] + sodium [cytosol] + l-lysinium(1+) [extracellular space]
   Genes: Slc7a6 and Slc3a2

253. Amino Acid-Polyamine-Organocation (APC) TCDB:2.A.3.8.15
   ornithine [extracellular space] + l-cysteine [cytosol] → ornithine [cytosol] + l-cysteine [extracellular space]
   Genes: (Slc7a6 or Slc7a9) and Slc3a2

254. Y+LAT2 Utilized transport
   ornithine [cytosol] + l-cysteine [extracellular space] + sodium [extracellular space] → ornithine [extracellular space] + l-cysteine [cytosol] + sodium [cytosol]
   Genes: Slc7a6 and Slc3a2

255. Amino Acid-Polyamine-Organocation (APC) TCDB:2.A.3.8.15
   l-cysteine [cytosol] + l-histidine [extracellular space] → l-histidine [cytosol] + l-cysteine [extracellular space]
   Genes: (Slc7a6 or Slc7a9) and Slc3a2

256. Y+LAT2 Utilized transport
   l-histidine [cytosol] + l-cysteine [extracellular space] + sodium [extracellular space] → l-cysteine [cytosol] + sodium [cytosol] + l-histidine [extracellular space]
   Genes: Slc7a6 and Slc3a2

257. Transport of L-Histidine by Y+ Transporter
   l-histidine [cytosol] ⇌ l-histidine [extracellular space]
   Genes: Slc7a5 and Slc3a2

258. L-histidine transport in via sodium symport
   sodium [extracellular space] + l-histidine [extracellular space] → l-histidine [cytosol] + sodium [cytosol]
   Genes: Slc38a1 or Slc38a2 or Slc38a4

259. L-histidine transport via diffusion and Transport of L-Histidine by y+ transporter (HISCAT1)
   l-histidine [extracellular space] ⇌ l-histidine [cytosol]
   Genes: Slc7a5 and Slc3a2

260. Y+LAT2 Utilized transport
   l-histidine [cytosol] + l-lysinium(1+) [extracellular space] ⇌ l-lysinium(1+) [cytosol] + l-histidine [extracellular space]
   Genes: Slc7a6 and Slc3a2

261. Y+LAT2 Utilized transport
   ornithine [extracellular space] + l-histidine [cytosol] ⇌ ornithine [cytosol] + l-histidine [extracellular space]
   Genes: Slc7a6 and Slc3a2

262. Amino Acid-Polyamine-Organocation (APC) TCDB:2.A.3.8.15
   glycine [cytosol] + l-histidine [extracellular space] → l-histidine [cytosol] + glycine [extracellular space]
   Genes: (Slc7a6 or Slc7a9) and Slc3a2

263. glycine transport via sodium symport
   glycine [extracellular space] + sodium [extracellular space] → glycine [cytosol] + sodium [cytosol]
   Genes: Slc38a1 or Slc38a2 or Slc38a4

264. Y+LAT2 Utilized transport
   glycine [cytosol] + sodium [extracellular space] + l-serine [extracellular space] → l-serine [cytosol] + glycine [extracellular space] + sodium [cytosol]
   Genes: Slc7a6 and Slc3a2

265. Y+LAT2 Utilized transport
   l-glutamine [cytosol] + glycine [extracellular space] + sodium [extracellular space] → glycine [cytosol] + sodium [cytosol] + l-glutamine [extracellular space]
   Genes: Slc7a6 and Slc3a2

266. L-serine/L-glutamine Na-dependent exchange (Gln-L in)
   l-serine [cytosol] + sodium [extracellular space] + l-glutamine [extracellular space] → l-glutamine [cytosol] + sodium [cytosol] + l-serine [extracellular space]
   Genes: Slc1a5

267. L-serine/L-glutamine Na-dependent exchange (Ser-L in)
   l-glutamine [cytosol] + sodium [extracellular space] + l-serine [extracellular space] → l-serine [cytosol] + sodium [cytosol] + l-glutamine [extracellular space]
   Genes: Slc1a5

268. L-glutamine transport via sodium symport
   sodium [extracellular space] + l-glutamine [extracellular space] → l-glutamine [cytosol] + sodium [cytosol]
   Genes: Slc38a1 or Slc38a2 or Slc38a4

269. L-threonine/L-glutamine Na-dependent exchange (Thr-L in)
   l-glutamine [cytosol] + sodium [extracellular space] + l-threonine [extracellular space] → l-threonine [cytosol] + sodium [cytosol] + l-glutamine [extracellular space]
   Genes: Slc1a5

270. L-threonine/L-glutamine Na-dependent exchange (Gln-L in)
   l-threonine [cytosol] + sodium [extracellular space] + l-glutamine [extracellular space] → l-glutamine [cytosol] + sodium [cytosol] + l-threonine [extracellular space]
   Genes: Slc1a5

271. Amino Acid-Polyamine-Organocation (APC) TCDB:2.A.3.8.1
   l-methionine [cytosol] + l-glutamine [extracellular space] ⇌ l-glutamine [cytosol] + l-methionine [extracellular space]
   Genes: Slc7a5

272. Amino Acid-Polyamine-Organocation (APC) TCDB:2.A.3.8.1
   l-tryptophan [cytosol] + l-glutamine [extracellular space] ⇌ l-glutamine [cytosol] + l-tryptophan [extracellular space]
   Genes: Slc7a5

273. Amino Acid-Polyamine-Organocation (APC) TCDB:2.A.3.8.1
   l-tyrosine [cytosol] + l-glutamine [extracellular space] ⇌ l-glutamine [cytosol] + l-tyrosine [extracellular space]
   Genes: Slc7a5

274. Amino Acid-Polyamine-Organocation (APC) TCDB:2.A.3.8.1
   l-leucine [cytosol] + l-glutamine [extracellular space] ⇌ l-glutamine [cytosol] + l-leucine [extracellular space]
   Genes: Slc7a5

275. Amino Acid-Polyamine-Organocation (APC) TCDB:2.A.3.8.1
   l-proline [cytosol] + l-glutamine [extracellular space] ⇌ l-glutamine [cytosol] + l-proline [extracellular space]
   Genes: Slc7a5

276. Amino Acid-Polyamine-Organocation (APC) TCDB:2.A.3.8.1
   l-valine [cytosol] + l-glutamine [extracellular space] ⇌ l-glutamine [cytosol] + l-valine [extracellular space]
   Genes: Slc7a5

277. Amino Acid-Polyamine-Organocation (APC) TCDB:2.A.3.8.1
   l-homoserine [cytosol] + l-glutamine [extracellular space] ⇌ l-glutamine [cytosol] + l-homoserine [extracellular space]
   Genes: Slc7a5

278. Amino Acid-Polyamine-Organocation (APC) TCDB:2.A.3.8.1
   l-isoleucine [cytosol] + l-glutamine [extracellular space] ⇌ l-glutamine [cytosol] + l-isoleucine [extracellular space]
   Genes: Slc7a5

279. Y+LAT2 Utilized transport
   l-glutamine [cytosol] + sodium [extracellular space] + l-methionine [extracellular space] → l-methionine [cytosol] + sodium [cytosol] + l-glutamine [extracellular space]
   Genes: Slc7a6 and Slc3a2

280. Y+LAT2 Utilized transport
   l-methionine [cytosol] + sodium [extracellular space] + l-glutamine [extracellular space] → l-glutamine [cytosol] + sodium [cytosol] + l-methionine [extracellular space]
   Genes: Slc7a6 and Slc3a2

281. Y+LAT2 Utilized transport
   l-glutamine [cytosol] + sodium [extracellular space] + l-tryptophan [extracellular space] → l-tryptophan [cytosol] + sodium [cytosol] + l-glutamine [extracellular space]
   Genes: Slc7a6 and Slc3a2

282. Y+LAT2 Utilized transport
   l-tryptophan [cytosol] + sodium [extracellular space] + l-glutamine [extracellular space] → l-glutamine [cytosol] + sodium [cytosol] + l-tryptophan [extracellular space]
   Genes: Slc7a6 and Slc3a2

283. Y+LAT2 Utilized transport
   l-glutamine [cytosol] + sodium [extracellular space] + l-phenylalanine [extracellular space] → l-phenylalanine [cytosol] + sodium [cytosol] + l-glutamine [extracellular space]
   Genes: Slc7a6 and Slc3a2

284. Y+LAT2 Utilized transport
   l-phenylalanine [cytosol] + sodium [extracellular space] + l-glutamine [extracellular space] → l-glutamine [cytosol] + sodium [cytosol] + l-phenylalanine [extracellular space]
   Genes: Slc7a6 and Slc3a2

285. Y+LAT2 Utilized transport
   l-glutamine [cytosol] + sodium [extracellular space] + l-tyrosine [extracellular space] → l-tyrosine [cytosol] + sodium [cytosol] + l-glutamine [extracellular space]
   Genes: Slc7a6 and Slc3a2

286. Y+LAT2 Utilized transport
   l-tyrosine [cytosol] + sodium [extracellular space] + l-glutamine [extracellular space] → l-glutamine [cytosol] + sodium [cytosol] + l-tyrosine [extracellular space]
   Genes: Slc7a6 and Slc3a2

287. Y+LAT2 Utilized transport
   l-glutamine [cytosol] + l-leucine [extracellular space] + sodium [extracellular space] → l-leucine [cytosol] + sodium [cytosol] + l-glutamine [extracellular space]
   Genes: Slc7a6 and Slc3a2

288. Y+LAT2 Utilized transport
   l-leucine [cytosol] + sodium [extracellular space] + l-glutamine [extracellular space] → l-glutamine [cytosol] + l-leucine [extracellular space] + sodium [cytosol]
   Genes: Slc7a6 and Slc3a2

289. Y+LAT2 Utilized transport
   l-glutamine [cytosol] + sodium [extracellular space] + l-proline [extracellular space] → l-proline [cytosol] + sodium [cytosol] + l-glutamine [extracellular space]
   Genes: Slc7a6 and Slc3a2

290. Y+LAT2 Utilized transport
   l-proline [cytosol] + sodium [extracellular space] + l-glutamine [extracellular space] → l-glutamine [cytosol] + sodium [cytosol] + l-proline [extracellular space]
   Genes: Slc7a6 and Slc3a2

291. Y+LAT2 Utilized transport
   l-glutamine [cytosol] + sodium [extracellular space] + l-valine [extracellular space] → l-valine [cytosol] + sodium [cytosol] + l-glutamine [extracellular space]
   Genes: Slc7a6 and Slc3a2

292. Y+LAT2 Utilized transport
   l-valine [cytosol] + sodium [extracellular space] + l-glutamine [extracellular space] → l-glutamine [cytosol] + sodium [cytosol] + l-valine [extracellular space]
   Genes: Slc7a6 and Slc3a2

293. Y+LAT2 Utilized transport
   l-glutamine [cytosol] + sodium [extracellular space] + l-homoserine [extracellular space] → l-homoserine [cytosol] + sodium [cytosol] + l-glutamine [extracellular space]
   Genes: Slc7a6 and Slc3a2

294. Y+LAT2 Utilized transport
   l-homoserine [cytosol] + sodium [extracellular space] + l-glutamine [extracellular space] → l-glutamine [cytosol] + sodium [cytosol] + l-homoserine [extracellular space]
   Genes: Slc7a6 and Slc3a2

295. Y+LAT2 Utilized transport
   l-glutamine [cytosol] + sodium [extracellular space] + l-isoleucine [extracellular space] → l-isoleucine [cytosol] + sodium [cytosol] + l-glutamine [extracellular space]
   Genes: Slc7a6 and Slc3a2

296. Y+LAT2 Utilized transport
   l-isoleucine [cytosol] + sodium [extracellular space] + l-glutamine [extracellular space] → l-glutamine [cytosol] + sodium [cytosol] + l-isoleucine [extracellular space]
   Genes: Slc7a6 and Slc3a2

297. Amino Acid-Polyamine-Organocation (APC) TCDB:2.A.3.8.15
   l-glutamine [cytosol] + l-lysinium(1+) [extracellular space] → l-lysinium(1+) [cytosol] + l-glutamine [extracellular space]
   Genes: (Slc7a6 or Slc7a9) and Slc3a2

298. Y+LAT2 Utilized transport
   l-lysinium(1+) [cytosol] + sodium [extracellular space] + l-glutamine [extracellular space] → l-glutamine [cytosol] + sodium [cytosol] + l-lysinium(1+) [extracellular space]
   Genes: Slc7a6 and Slc3a2

299. Amino Acid-Polyamine-Organocation (APC) TCDB:2.A.3.8.15
   l-glutamine [cytosol] + ornithine [extracellular space] → ornithine [cytosol] + l-glutamine [extracellular space]
   Genes: (Slc7a6 or Slc7a9) and Slc3a2

300. Y+LAT2 Utilized transport
   ornithine [cytosol] + sodium [extracellular space] + l-glutamine [extracellular space] → l-glutamine [cytosol] + ornithine [extracellular space] + sodium [cytosol]
   Genes: Slc7a6 and Slc3a2

301. Amino Acid-Polyamine-Organocation (APC) TCDB:2.A.3.8.15
   l-glutamine [cytosol] + l-histidine [extracellular space] → l-histidine [cytosol] + l-glutamine [extracellular space]
   Genes: (Slc7a6 or Slc7a9) and Slc3a2

302. Y+LAT2 Utilized transport
   l-histidine [cytosol] + sodium [extracellular space] + l-glutamine [extracellular space] → l-glutamine [cytosol] + sodium [cytosol] + l-histidine [extracellular space]
   Genes: Slc7a6 and Slc3a2

303. Amino Acid-Polyamine-Organocation (APC) TCDB:2.A.3.8.15
   l-serine [cytosol] + l-histidine [extracellular space] → l-histidine [cytosol] + l-serine [extracellular space]
   Genes: (Slc7a6 or Slc7a9) and Slc3a2

304. Y+LAT2 Utilized transport
   l-histidine [cytosol] + glycine [extracellular space] + sodium [extracellular space] → glycine [cytosol] + sodium [cytosol] + l-histidine [extracellular space]
   Genes: Slc7a6 and Slc3a2

305. Y+LAT2 Utilized transport
   glycine [cytosol] + sodium [extracellular space] + l-methionine [extracellular space] → l-methionine [cytosol] + glycine [extracellular space] + sodium [cytosol]
   Genes: Slc7a6 and Slc3a2

306. Y+LAT2 Utilized transport
   l-serine [cytosol] + glycine [extracellular space] + sodium [extracellular space] → glycine [cytosol] + sodium [cytosol] + l-serine [extracellular space]
   Genes: Slc7a6 and Slc3a2

307. Y+LAT2 Utilized transport
   glycine [cytosol] + sodium [extracellular space] + l-tryptophan [extracellular space] → l-tryptophan [cytosol] + glycine [extracellular space] + sodium [cytosol]
   Genes: Slc7a6 and Slc3a2

308. Y+LAT2 Utilized transport
   l-methionine [cytosol] + glycine [extracellular space] + sodium [extracellular space] → glycine [cytosol] + sodium [cytosol] + l-methionine [extracellular space]
   Genes: Slc7a6 and Slc3a2

309. Y+LAT2 Utilized transport
   glycine [cytosol] + sodium [extracellular space] + l-phenylalanine [extracellular space] → l-phenylalanine [cytosol] + glycine [extracellular space] + sodium [cytosol]
   Genes: Slc7a6 and Slc3a2

310. Y+LAT2 Utilized transport
   l-tryptophan [cytosol] + glycine [extracellular space] + sodium [extracellular space] → glycine [cytosol] + sodium [cytosol] + l-tryptophan [extracellular space]
   Genes: Slc7a6 and Slc3a2

311. Y+LAT2 Utilized transport
   glycine [cytosol] + sodium [extracellular space] + l-tyrosine [extracellular space] → l-tyrosine [cytosol] + glycine [extracellular space] + sodium [cytosol]
   Genes: Slc7a6 and Slc3a2

312. Y+LAT2 Utilized transport
   l-phenylalanine [cytosol] + glycine [extracellular space] + sodium [extracellular space] → glycine [cytosol] + sodium [cytosol] + l-phenylalanine [extracellular space]
   Genes: Slc7a6 and Slc3a2

313. Y+LAT2 Utilized transport
   glycine [cytosol] + l-leucine [extracellular space] + sodium [extracellular space] → l-leucine [cytosol] + glycine [extracellular space] + sodium [cytosol]
   Genes: Slc7a6 and Slc3a2

314. Y+LAT2 Utilized transport
   l-tyrosine [cytosol] + glycine [extracellular space] + sodium [extracellular space] → glycine [cytosol] + sodium [cytosol] + l-tyrosine [extracellular space]
   Genes: Slc7a6 and Slc3a2

315. Y+LAT2 Utilized transport
   glycine [cytosol] + sodium [extracellular space] + l-proline [extracellular space] → l-proline [cytosol] + glycine [extracellular space] + sodium [cytosol]
   Genes: Slc7a6 and Slc3a2

316. Y+LAT2 Utilized transport
   l-leucine [cytosol] + glycine [extracellular space] + sodium [extracellular space] → glycine [cytosol] + l-leucine [extracellular space] + sodium [cytosol]
   Genes: Slc7a6 and Slc3a2

317. Y+LAT2 Utilized transport
   glycine [cytosol] + sodium [extracellular space] + l-valine [extracellular space] → l-valine [cytosol] + glycine [extracellular space] + sodium [cytosol]
   Genes: Slc7a6 and Slc3a2

318. Y+LAT2 Utilized transport
   l-proline [cytosol] + glycine [extracellular space] + sodium [extracellular space] → glycine [cytosol] + sodium [cytosol] + l-proline [extracellular space]
   Genes: Slc7a6 and Slc3a2

319. Y+LAT2 Utilized transport
   glycine [cytosol] + sodium [extracellular space] + l-threonine [extracellular space] → l-threonine [cytosol] + glycine [extracellular space] + sodium [cytosol]
   Genes: Slc7a6 and Slc3a2

320. Y+LAT2 Utilized transport
   l-valine [cytosol] + glycine [extracellular space] + sodium [extracellular space] → glycine [cytosol] + sodium [cytosol] + l-valine [extracellular space]
   Genes: Slc7a6 and Slc3a2

321. Y+LAT2 Utilized transport
   glycine [cytosol] + sodium [extracellular space] + l-homoserine [extracellular space] → l-homoserine [cytosol] + glycine [extracellular space] + sodium [cytosol]
   Genes: Slc7a6 and Slc3a2

322. Y+LAT2 Utilized transport
   l-threonine [cytosol] + glycine [extracellular space] + sodium [extracellular space] → glycine [cytosol] + sodium [cytosol] + l-threonine [extracellular space]
   Genes: Slc7a6 and Slc3a2